Lactobacillus gasseri strain 497_LGAS (Tjmoutinho/Lactobacillus): Pyrimidine metabolism
Organism: Lactobacillus gasseri
41 reactions and 36 genes.
The model file names no subsystems; reactions are grouped by the subsystem or pathway that their identifiers have in BiGG, VMH, KEGG or MetaCyc, so a group may be only a fragment of its pathway.

reaction | equation | compartment | EC | gene rule | PMID
ATP:CMP phosphotransferase | ATP + CMP + H+ <=> ADP + CDP | cytosol | 2.7.4.14, 2.7.4.25 | 1596__SBML_DOTSBML_DOT__peg.184 | -
2'-Deoxycytidine diphosphate:oxidized-thioredoxin 2'-oxidoreductase | CDP + trdrd => H2O + dCDP + trdox | cytosol | 1.17.4.1 | (1596__SBML_DOTSBML_DOT__peg.1919 or 1596__SBML_DOTSBML_DOT__peg.920) and 1596__SBML_DOTSBML_DOT__peg.1918 and 1596__SBML_DOTSBML_DOT__peg.1920 | -
ATP:dCMP phosphotransferase | ATP + H+ + dCMP <=> ADP + dCDP | cytosol | 2.7.4.14, 2.7.4.25 | 1596__SBML_DOTSBML_DOT__peg.184 | -
NADPH:oxidized-thioredoxin oxidoreductase | NADPH + H+ + trdox <=> NADP + trdrd | cytosol | 1.6.4.5, 1.8.1.9 | 1596__SBML_DOTSBML_DOT__peg.1520 or 1596__SBML_DOTSBML_DOT__peg.742 | -
2'-Deoxyuridine 5'-triphosphate:oxydized-thioredoxin 2'-oxidoreductase | CTP + trdrd => H2O + dCTP + trdox | cytosol | 1.17.4.2 | 1596__SBML_DOTSBML_DOT__peg.1715 | -
2'-Deoxyuridine 5'-triphosphate:oxydized-thioredoxin 2'-oxidoreductase | UTP + trdrd => H2O + dUTP + trdox | cytosol | 1.17.4.2 | 1596__SBML_DOTSBML_DOT__peg.1715 | -
dUTP nucleotidohydrolase | H2O + dUTP => PPi + 2 H+ + dUMP | cytosol | 3.6.1.19, 3.6.1.23 | 1596__SBML_DOTSBML_DOT__peg.1277 | -
ATP:deoxyuridine 5'-phosphotransferase | ATP + Deoxyuridine <=> ADP + H+ + dUMP | cytosol | 2.7.1.21 | 1596__SBML_DOTSBML_DOT__peg.1973 | -
ATP:dUMP phosphotransferase | ATP + H+ + dUMP <=> ADP + dUDP | cytosol | 2.7.4.4, 2.7.4.9 | 1596__SBML_DOTSBML_DOT__peg.21 | -
2'-Deoxyuridine 5'-monophosphate phosphohydrolase | H2O + dUMP => Phosphate + Deoxyuridine | cytosol | 3.1.3.5 | 1596__SBML_DOTSBML_DOT__peg.514 | -
5,10-Methylenetetrahydrofolate:dUMP C-methyltransferase | 5-10-Methylenetetrahydrofolate + dUMP => dTMP + Dihydrofolate | cytosol | 2.1.1.45 | 1596__SBML_DOTSBML_DOT__peg.93 | -
Thymidylate 5'-phosphohydrolase | H2O + dTMP => Phosphate + Thymidine | cytosol | 3.1.3.35, 3.1.3.5 | 1596__SBML_DOTSBML_DOT__peg.514 | -
ATP:thymidine 5'-phosphotransferase | ATP + Thymidine <=> ADP + H+ + dTMP | cytosol | 2.7.1.21 | 1596__SBML_DOTSBML_DOT__peg.1973 | -
ATP:dTMP phosphotransferase | ATP + H+ + dTMP <=> ADP + dTDP | cytosol | 2.7.4.12, 2.7.4.13, 2.7.4.9 | 1596__SBML_DOTSBML_DOT__peg.1317 | -
2'-Deoxyuridine 5'-diphosphate:oxidized-thioredoxin 2'-oxidoreductase | UDP + trdrd => H2O + dUDP + trdox | cytosol | 1.17.4.1 | (1596__SBML_DOTSBML_DOT__peg.1919 or 1596__SBML_DOTSBML_DOT__peg.920) and 1596__SBML_DOTSBML_DOT__peg.1918 and 1596__SBML_DOTSBML_DOT__peg.1920 | -
2'-Deoxycytidine 5'-monophosphate phosphohydrolase | H2O + dCMP => Phosphate + Deoxycytidine | cytosol | 3.1.3.-, 3.1.3.5 | 1596__SBML_DOTSBML_DOT__peg.514 | -
Deoxycytidine aminohydrolase | H2O + H+ + Deoxycytidine => NH3 + Deoxyuridine | cytosol | 3.5.4.14, 3.5.4.5 | 1596__SBML_DOTSBML_DOT__peg.14 | -
dCMP aminohydrolase | H2O + H+ + dCMP => NH3 + dUMP | cytosol | 3.5.4.12 | 1596__SBML_DOTSBML_DOT__peg.387 | -
Orotidine-5'-phosphate:diphosphate phospho-alpha-D-ribosyl-transferase | PRPP + Orotate => PPi + H+ + Orotidylic acid | cytosol | 2.4.2.10 | 1596__SBML_DOTSBML_DOT__peg.463 | -
orotidine-5'-phosphate carboxy-lyase (UMP-forming) | H+ + Orotidylic acid => CO2 + UMP | cytosol | 4.1.1.23 | 1596__SBML_DOTSBML_DOT__peg.464 | -
Uridine 5'-monophosphate phosphohydrolase | H2O + UMP => Phosphate + Uridine | cytosol | 3.1.3.5 | 1596__SBML_DOTSBML_DOT__peg.514 | -
Uridine:phosphate alpha-D-ribosyltransferase | Phosphate + Uridine <=> Uracil + Ribose 1-phosphate | cytosol | 2.4.2.2, 2.4.2.3 | 1596__SBML_DOTSBML_DOT__peg.542 or 1596__SBML_DOTSBML_DOT__peg.543 | -
uracil hydro-lyase (adding D-ribose 5-phosphate;pseudouridine-5'-phosphate-forming) | Uracil + ribose-5-phosphate => H2O + Pseudouridine 5'-phosphate | cytosol | 3.2.-.-, 4.2.1.70 | 1596__SBML_DOTSBML_DOT__peg.181 and 1596__SBML_DOTSBML_DOT__peg.1945 and 1596__SBML_DOTSBML_DOT__peg.574 | -
UMP:diphosphate phospho-alpha-D-ribosyltransferase | Uracil + PRPP => PPi + H+ + UMP | cytosol | 2.4.2.9 | (1596__SBML_DOTSBML_DOT__peg.466 or 1596__SBML_DOTSBML_DOT__peg.471) and 1596__SBML_DOTSBML_DOT__peg.1969 | -
GTP:uridine 5'-phosphotransferase | GTP + Uridine <=> GDP + H+ + UMP | cytosol | 2.7.1.48 | 1596__SBML_DOTSBML_DOT__peg.207 | -
ATP:UMP phosphotransferase | ATP + H+ + UMP <=> ADP + UDP | cytosol | 2.7.4.14, 2.7.4.22, 2.7.4.4 | 1596__SBML_DOTSBML_DOT__peg.1250 or 1596__SBML_DOTSBML_DOT__peg.21 | -
ATP:uridine 5'-phosphotransferase | ATP + Uridine <=> ADP + H+ + UMP | cytosol | 2.7.1.48 | 1596__SBML_DOTSBML_DOT__peg.207 | -
ITP:uridine 5'-phosphotransferase | ITP + Uridine <=> H+ + IDP + UMP | cytosol | 2.7.1.48 | 1596__SBML_DOTSBML_DOT__peg.207 | -
ITP:cytidine 5'-phosphotransferase | ITP + Cytidine <=> CMP + H+ + IDP | cytosol | 2.7.1.48 | 1596__SBML_DOTSBML_DOT__peg.184 | -
(S)-Dihydroorotate amidohydrolase | H2O + S-Dihydroorotate <=> H+ + N-Carbamoyl-L-aspartate | cytosol | 3.5.2.3 | 1596__SBML_DOTSBML_DOT__peg.468 | -
2',3'-Cyclic CMP 3'-nucleotidohydrolase | H2O + 2',3'-Cyclic CMP => H+ + 3'-CMP | cytosol | 3.1.4.16 | 1596__SBML_DOTSBML_DOT__peg.171 | -
Cytidine-5'-monophosphate phosphohydrolase | H2O + CMP => Phosphate + Cytidine | cytosol | 3.1.3.5, 3.1.3.91 | 1596__SBML_DOTSBML_DOT__peg.514 | -
GTP:cytidine 5'-phosphotransferase | GTP + Cytidine <=> GDP + CMP + H+ | cytosol | 2.7.1.-, 2.7.1.48 | 1596__SBML_DOTSBML_DOT__peg.207 | -
ATP:cytidine 5'-phosphotransferase | ATP + Cytidine <=> ADP + CMP + H+ | cytosol | 2.7.1.-, 2.7.1.213, 2.7.1.48 | 1596__SBML_DOTSBML_DOT__peg.207 | -
UTP:cytidine 5'-phosphotransferase | UTP + Cytidine <=> UDP + CMP + H+ | cytosol | 2.7.1.48 | 1596__SBML_DOTSBML_DOT__peg.207 | -
Cytidine aminohydrolase | H2O + H+ + Cytidine => NH3 + Uridine | cytosol | 3.5.4.5 | 1596__SBML_DOTSBML_DOT__peg.14 | -
2',3'-Cyclic UMP 3'-nucleotidohydrolase | H2O + 2',3'-Cyclic UMP => H+ + 3'-UMP | cytosol | 3.1.4.16 | 1596__SBML_DOTSBML_DOT__peg.171 | -
UTP:L-glutamine amido-ligase (ADP-forming) | H2O + ATP + L-Glutamine + UTP => ADP + Phosphate + L-Glutamate + CTP + 2 H+ | cytosol | 6.3.4.2 | 1596__SBML_DOTSBML_DOT__peg.791 | -
UTP:ammonia ligase(ADP-forming) | ATP + NH3 + UTP <=> ADP + Phosphate + CTP + 2 H+ | cytosol | 6.3.4.2 | 1596__SBML_DOTSBML_DOT__peg.791 | -
hydrogen-carbonate:L-glutamine amido-ligase (ADP-forming, carbamate-phosphorylating) | H2O + 2 ATP + L-Glutamine + H2CO3 => 2 ADP + Phosphate + L-Glutamate + 2 H+ + Carbamoylphosphate | cytosol | 6.3.5.5 | (1596__SBML_DOTSBML_DOT__peg.469 or 1596__SBML_DOTSBML_DOT__peg.575) and (1596__SBML_DOTSBML_DOT__peg.470 or 1596__SBML_DOTSBML_DOT__peg.576) | -
Carbamoyl-phosphate:L-aspartate carbamoyltransferase | L-Aspartate + Carbamoylphosphate => Phosphate + H+ + N-Carbamoyl-L-aspartate | cytosol | 2.1.3.2 | 1596__SBML_DOTSBML_DOT__peg.467 | -

Genes: 1596__SBML_DOTSBML_DOT__peg.184, 1596__SBML_DOTSBML_DOT__peg.514, 1596__SBML_DOTSBML_DOT__peg.1715, 1596__SBML_DOTSBML_DOT__peg.464, 1596__SBML_DOTSBML_DOT__peg.387, 1596__SBML_DOTSBML_DOT__peg.463, 1596__SBML_DOTSBML_DOT__peg.468, 1596__SBML_DOTSBML_DOT__peg.207, 1596__SBML_DOTSBML_DOT__peg.171, 1596__SBML_DOTSBML_DOT__peg.1973, 1596__SBML_DOTSBML_DOT__peg.181, 1596__SBML_DOTSBML_DOT__peg.1945, 1596__SBML_DOTSBML_DOT__peg.574, 1596__SBML_DOTSBML_DOT__peg.466, 1596__SBML_DOTSBML_DOT__peg.471, 1596__SBML_DOTSBML_DOT__peg.1969, 1596__SBML_DOTSBML_DOT__peg.791, 1596__SBML_DOTSBML_DOT__peg.467, 1596__SBML_DOTSBML_DOT__peg.469, 1596__SBML_DOTSBML_DOT__peg.575, 1596__SBML_DOTSBML_DOT__peg.470, 1596__SBML_DOTSBML_DOT__peg.576, 1596__SBML_DOTSBML_DOT__peg.542, 1596__SBML_DOTSBML_DOT__peg.543, 1596__SBML_DOTSBML_DOT__peg.21, 1596__SBML_DOTSBML_DOT__peg.14, 1596__SBML_DOTSBML_DOT__peg.1919, 1596__SBML_DOTSBML_DOT__peg.920, 1596__SBML_DOTSBML_DOT__peg.1918, 1596__SBML_DOTSBML_DOT__peg.1920, 1596__SBML_DOTSBML_DOT__peg.1250, 1596__SBML_DOTSBML_DOT__peg.1277, 1596__SBML_DOTSBML_DOT__peg.1317, 1596__SBML_DOTSBML_DOT__peg.1520, 1596__SBML_DOTSBML_DOT__peg.742, 1596__SBML_DOTSBML_DOT__peg.93